CoA synthesis in Salmonella enterica subsp enterica serovar Montevideo str 29N
Subsystem of AGORA2 Salmonella enterica subsp enterica serovar Montevideo str 29N, a genome-scale metabolic model of Salmonella enterica subsp enterica serovar Montevideo str 29N, version 2.01. It holds 13 reactions and 13 genes.

- ATP + pantetheine <-> ADP + H+ + Pantetheine 4-phosphate in the cytosol. ATP:Pantothenate 4-Phosphotransferase (EC 2.7.1.33), encoded by 763920.3.688_7.peg or 763920.3.940_7.peg. MetaNetX MNXR5843.
- ATP + H+ + Pantetheine 4-phosphate -> Dephospho-CoA + Diphosphate in the cytosol. Phosphopantetheine Adenylyltransferase (Ec 2.7.7.3), encoded by 763920.3.2682_15.peg. MetaNetX MNXR4514.
- ATP + Dephospho-CoA -> ADP + CoA + H+ in the cytosol. Dephospho Coenzyme A Kinase (EC 2.7.1.24), encoded by 763920.3.4316_12.peg. Rhea 18248; KEGG R00130; MetaNetX MNXR97762.
- 2-Dehydropantoate <-> 3-methyl-2-oxobutanoate + formaldehyde in the cytosol. 2 dehydropantoate formaldehyde lyase 3 methyl 2 oxobutanoate forming, encoded by SEEM29N_RS40260. MetaNetX MNXR7147.
- 3-methyl-2-oxobutanoate + H2O + 5,10-Methylenetetrahydrofolate -> 2-Dehydropantoate + 5,6,7,8-Tetrahydrofolate in the cytosol. 3-methyl-2-oxobutanoate hydroxymethyltransferase (EC 2.1.2.11), encoded by 763920.3.4361.peg. MetaNetX MNXR3626.
- 2-Dehydropantoate + H+ + NADPH -> NADP+ + (R)-Pantoate in the cytosol. 2-dehydropantoate 2-reductase (EC 1.1.1.169), encoded by 763920.3.2225.peg or 763920.3.2399.peg.
- beta-alanine + ATP + (R)-Pantoate -> AMP + H+ + (R)-Pantothenate + Diphosphate in the cytosol. pantothenate synthase (EC 6.3.2.1), encoded by 763920.3.4360.peg. MetaNetX MNXR4088.
- ATP + (R)-Pantothenate -> D-4-Phosphopantothenate + ADP + H+ in the cytosol. Pantothenate Kinase (EC 2.7.1.33), encoded by 763920.3.688_7.peg or 763920.3.940_7.peg. Rhea 16376; KEGG R03018; MetaNetX MNXR103050.
- D-4-Phosphopantothenate + ATP + L-cysteine -> N-((R)-4-Phosphopantothenoyl)-L-cysteine + AMP + H+ + Diphosphate in the cytosol. Phosphopantothenate-Cysteine Ligase (EC 6.3.2.-, 6.3.2.5), encoded by SEEM29N_RS35910. Rhea 25159; KEGG R04230; MetaNetX MNXR103120.
- N-((R)-4-Phosphopantothenoyl)-L-cysteine + H+ -> CO2 + Pantetheine 4-phosphate in the cytosol. Phosphopantothenoylcysteine Decarboxylase (EC 4.1.1.36), encoded by 763920.3.2677.peg. Rhea 16796; KEGG R03269; MetaNetX MNXR103098.
- D-4-Phosphopantothenate + CTP + L-cysteine -> N-((R)-4-Phosphopantothenoyl)-L-cysteine + CMP + H+ + Diphosphate in the cytosol. (R)-4-Phosphopantothenate:L-Cysteine Ligase Ec:6.3.2.5, encoded by 763920.3.2677.peg. MetaNetX MNXR4400.
- apoprotein + CoA -> acyl carrier protein + H+ + adenosine 3,5-bismonophosphate(4-) in the cytosol. acyl-carrier protein synthase (EC 2.7.8.7), encoded by SEEM29N_RS33820. MetaNetX MNXR81542.
- acyl carrier protein + H2O -> apoprotein + H+ + Pantetheine 4-phosphate in the cytosol. [acyl-carrier-protein] phosphodiesterase (EC 3.1.4.14), encoded by SEEM29N_RS34785. MetaNetX MNXR81549.